Metabolic pathways - Streptomyces chromofuscus (part 4 of 9)
KEGG pathway schf01100
Organism: Streptomyces chromofuscus (Prokaryotes > Bacteria > Actinomycetota > Streptomyces)
Genes are placed on KEGG's reference pathway by orthology. The organism may not use every step.
Only part of this genome's gene assignments is listed here.

Lysine degradation, bacteria, L-lysine => glutarate => succinate/acetyl-CoA (module M00957, partly present)
9. Crotonoyl-CoA <=> (S)-3-Hydroxybutanoyl-CoA. Reaction R03026 (IPT68_25860, IPT68_31560), as in step 26 of module M00087.
10. (S)-3-Hydroxybutanoyl-CoA <=> Acetoacetyl-CoA. Reaction R01975 (IPT68_31560), as in step 27 of module M00087.
11. Acetoacetyl-CoA <=> Acetyl-CoA. Reaction R00238 (IPT68_14945, IPT68_25590, IPT68_31555, IPT68_05695, IPT68_28285), as in step 28 of module M00087.

Leucine degradation, leucine => acetoacetate + acetyl-CoA (module M00036, partly present)
1. L-Leucine <=> 4-Methyl-2-oxopentanoate. L-Leucine + 2-Oxoglutarate <=> 4-Methyl-2-oxopentanoate + L-Glutamate (R01090, EC 2.6.1.42). Catalysed by branched-chain amino acid aminotransferase: IPT68_06765, IPT68_26195.
2. 4-Methyl-2-oxopentanoate + Enzyme N6-(lipoyl)lysine => [Dihydrolipoyllysine-residue (2-methylpropanoyl)transferase] S-(3-methylbutanoyl)dihydrolipoyllysine. 4-Methyl-2-oxopentanoate + Thiamin diphosphate <=> 3-Methyl-1-hydroxybutyl-ThPP + CO2 (R07601, EC 1.2.4.4). Catalysed by 2-oxoisovalerate dehydrogenase E1 component subunit alpha: pdhA (IPT68_18710), pdhA (IPT68_18790); 2-oxoisovalerate dehydrogenase E1 component subunit beta: IPT68_18715, IPT68_18795; 2-oxoisovalerate dehydrogenase E1 component: IPT68_01725. Then: 3-Methyl-1-hydroxybutyl-ThPP + Enzyme N6-(lipoyl)lysine <=> [Dihydrolipoyllysine-residue (2-methylpropanoyl)transferase] S-(3-methylbutanoyl)dihydrolipoyllysine + Thiamin diphosphate (R07602, EC 1.2.4.4). Catalysed by 2-oxoisovalerate dehydrogenase E1 component subunit alpha: pdhA; 2-oxoisovalerate dehydrogenase E1 component subunit beta: IPT68_18715, IPT68_18795; 2-oxoisovalerate dehydrogenase E1 component: IPT68_01725.
3. [Dihydrolipoyllysine-residue (2-methylpropanoyl)transferase] S-(3-methylbutanoyl)dihydrolipoyllysine <=> 3-Methylbutanoyl-CoA + Enzyme N6-(dihydrolipoyl)lysine. 3-Methylbutanoyl-CoA + Enzyme N6-(dihydrolipoyl)lysine <=> CoA + [Dihydrolipoyllysine-residue (2-methylpropanoyl)transferase] S-(3-methylbutanoyl)dihydrolipoyllysine (R04097, EC 2.3.1.168). Catalysed by 2-oxoisovalerate dehydrogenase E2 component (dihydrolipoyl transacylase): IPT68_18720, IPT68_18800.
4. Enzyme N6-(dihydrolipoyl)lysine <=> Enzyme N6-(lipoyl)lysine. Reaction R07618 (lpdA), as in step 6 of module M00009.
5. From the product of step 3: 3-Methylbutanoyl-CoA <=> 3-Methylcrotonyl-CoA. 3-Methylbutanoyl-CoA + FAD <=> 3-Methylcrotonyl-CoA + FADH2 (R04095, EC 1.3.8.7). Catalysed by acyl-CoA dehydrogenase: IPT68_07610, IPT68_28100.
6. 3-Methylcrotonyl-CoA <=> 3-Methylglutaconyl-CoA. ATP + 3-Methylcrotonyl-CoA + HCO3- <=> ADP + Orthophosphate + 3-Methylglutaconyl-CoA (R04138, EC 6.4.1.4). Catalysed by 3-methylcrotonyl-CoA carboxylase alpha subunit: IPT68_13560; 3-methylcrotonyl-CoA carboxylase beta subunit: IPT68_13555.
7. 3-Methylglutaconyl-CoA <=> (S)-3-Hydroxy-3-methylglutaryl-CoA. Reaction R02085.
8. (S)-3-Hydroxy-3-methylglutaryl-CoA <=> Acetoacetate. (S)-3-Hydroxy-3-methylglutaryl-CoA <=> Acetyl-CoA + Acetoacetate (R01360, EC 4.1.3.4). Catalysed by hydroxymethylglutaryl-CoA lyase: IPT68_13565.

Methionine biosynthesis, aspartate => homoserine => methionine (module M00017, partly present)
1. L-Aspartate <=> 4-Phospho-L-aspartate. Reaction R00480 (IPT68_19685), as in step 1 of module M00016.
2. 4-Phospho-L-aspartate <=> L-Aspartate 4-semialdehyde. Reaction R02291 (IPT68_12895, IPT68_19690), as in step 2 of module M00016.
3. L-Aspartate 4-semialdehyde <=> L-Homoserine. Reaction R01773 (IPT68_25380), as in step 3 of module M00018. Alternatively: Reaction R01775 (IPT68_25380), as in step 3 of module M00018.
4. L-Homoserine <=> O-Succinyl-L-homoserine. Reaction R01777.
5. O-Succinyl-L-homoserine <=> L-Cystathionine. O-Succinyl-L-homoserine + L-Cysteine <=> L-Cystathionine + Succinate (R03260, EC 2.5.1.48). Catalysed by cystathionine gamma-synthase: IPT68_22860.
6. From the product of step 3: L-Homoserine <=> O-Phospho-L-homoserine. Reaction R01771 (IPT68_25390), as in step 4 of module M00018.
7. O-Phospho-L-homoserine <=> L-Cystathionine. Reaction R13363.
8. L-Cystathionine <=> L-Homocysteine. L-Cystathionine + H2O <=> L-Homocysteine + Ammonia + Pyruvate (R01286, EC 4.4.1.13). Catalysed by cysteine-S-conjugate beta-lyase: IPT68_33350.
9. L-Homocysteine <=> L-Methionine. 5-Methyltetrahydrofolate + L-Homocysteine <=> Tetrahydrofolate + L-Methionine (R00946, EC 2.1.1.13). Catalysed by 5-methyltetrahydrofolate--homocysteine methyltransferase: metH (IPT68_07355).

Phenylacetate degradation, phenylaxetate => acetyl-CoA/succinyl-CoA (module M00878, partly present)
1. Phenylacetic acid <=> Phenylacetyl-CoA. ATP + Phenylacetic acid + CoA <=> AMP + Diphosphate + Phenylacetyl-CoA (R02539, EC 6.2.1.30). Catalysed by phenylacetate-CoA ligase: paaF (IPT68_03335).
2. Phenylacetyl-CoA <=> 2-(1,2-Epoxy-1,2-dihydrophenyl)acetyl-CoA. Phenylacetyl-CoA + Oxygen + NADPH + H+ <=> 2-(1,2-Epoxy-1,2-dihydrophenyl)acetyl-CoA + H2O + NADP+ (R09838, EC 1.14.13.149). Catalysed by ring-1,2-phenylacetyl-CoA epoxidase subunit PaaA: paaA (IPT68_18670); ring-1,2-phenylacetyl-CoA epoxidase subunit PaaB: paaB (IPT68_18665); ring-1,2-phenylacetyl-CoA epoxidase subunit PaaC: paaC (IPT68_18660); ring-1,2-phenylacetyl-CoA epoxidase subunit PaaD: paaJ (IPT68_18655); ring-1,2-phenylacetyl-CoA epoxidase subunit PaaE: IPT68_18650.
3. 2-(1,2-Epoxy-1,2-dihydrophenyl)acetyl-CoA <=> 2-Oxepin-2(3H)-ylideneacetyl-CoA (R09837, EC 5.3.3.18). Catalysed by 2-(1,2-epoxy-1,2-dihydrophenyl)acetyl-CoA isomerase: IPT68_23655.
4. 2-Oxepin-2(3H)-ylideneacetyl-CoA <=> 3-Oxo-5,6-dehydrosuberyl-CoA semialdehyde. Reaction R09836.
5. 3-Oxo-5,6-dehydrosuberyl-CoA semialdehyde <=> 3-Oxo-5,6-dehydrosuberyl-CoA. Reaction R09820.
6. 3-Oxo-5,6-dehydrosuberyl-CoA <=> 5-Carboxy-2-pentenoyl-CoA. 3-Oxo-5,6-dehydrosuberyl-CoA + CoA <=> 5-Carboxy-2-pentenoyl-CoA + Acetyl-CoA (R09839, EC 2.3.1.223). Catalysed by 2-(1,2-epoxy-1,2-dihydrophenyl)acetyl-CoA isomerase: IPT68_23655.
7. 5-Carboxy-2-pentenoyl-CoA <=> (3S)-3-Hydroxyadipyl-CoA. 5-Carboxy-2-pentenoyl-CoA + H2O <=> (3S)-3-Hydroxyadipyl-CoA (R06942, EC 4.2.1.17). Catalysed by enoyl-CoA hydratase: IPT68_25860; 3-hydroxyacyl-CoA dehydrogenase / enoyl-CoA hydratase / 3-hydroxybutyryl-CoA epimerase: IPT68_31560.
8. (3S)-3-Hydroxyadipyl-CoA <=> 3-Oxoadipyl-CoA. (3S)-3-Hydroxyadipyl-CoA + NAD+ <=> 3-Oxoadipyl-CoA + NADH + H+ (R06941, EC 1.1.1.157, 1.1.1.35). Catalysed by 3-hydroxybutyryl-CoA dehydrogenase: IPT68_07025, IPT68_18695, IPT68_25520, IPT68_30335; 3-hydroxyacyl-CoA dehydrogenase / enoyl-CoA hydratase / 3-hydroxybutyryl-CoA epimerase: IPT68_31560.
9. 3-Oxoadipyl-CoA <=> Succinyl-CoA. Succinyl-CoA + Acetyl-CoA <=> CoA + 3-Oxoadipyl-CoA (R00829, EC 2.3.1.16). Catalysed by acetyl-CoA acyltransferase: IPT68_05695, IPT68_28285.

Shikimate pathway, phosphoenolpyruvate + erythrose-4P => chorismate (module M00022, partly present)
1. Phosphoenolpyruvate + D-Erythrose 4-phosphate <=> 2-Dehydro-3-deoxy-D-arabino-heptonate 7-phosphate. Phosphoenolpyruvate + D-Erythrose 4-phosphate + H2O <=> 2-Dehydro-3-deoxy-D-arabino-heptonate 7-phosphate + Orthophosphate (R01826, EC 2.5.1.54). Catalysed by 3-deoxy-7-phosphoheptulonate synthase: IPT68_09935.
2. 2-Dehydro-3-deoxy-D-arabino-heptonate 7-phosphate <=> 3-Dehydroquinate. 2-Dehydro-3-deoxy-D-arabino-heptonate 7-phosphate <=> 3-Dehydroquinate + Orthophosphate (R03083, EC 4.2.3.4). Catalysed by 3-dehydroquinate synthase: IPT68_06505.
3. 3-Dehydroquinate <=> 3-Dehydroshikimate. 3-Dehydroquinate <=> 3-Dehydroshikimate + H2O (R03084, EC 4.2.1.10). Catalysed by 3-dehydroquinate dehydratase II: aroQ (IPT68_09065).
4. 3-Dehydroshikimate <=> Shikimate. Reaction R02413.
5. Shikimate <=> Shikimate 3-phosphate. ATP + Shikimate <=> ADP + Shikimate 3-phosphate (R02412, EC 2.7.1.71). Catalysed by shikimate kinase: IPT68_06510.
6. Shikimate 3-phosphate <=> 5-O-(1-Carboxyvinyl)-3-phosphoshikimate. Phosphoenolpyruvate + Shikimate 3-phosphate <=> Orthophosphate + 5-O-(1-Carboxyvinyl)-3-phosphoshikimate (R03460, EC 2.5.1.19). Catalysed by 3-phosphoshikimate 1-carboxyvinyltransferase: aroA (IPT68_24035).
7. 5-O-(1-Carboxyvinyl)-3-phosphoshikimate <=> Chorismate. 5-O-(1-Carboxyvinyl)-3-phosphoshikimate <=> Chorismate + Orthophosphate (R01714, EC 4.2.3.5). Catalysed by chorismate synthase: aroC (IPT68_06515).

Tryptophan biosynthesis, chorismate => tryptophan (module M00023, partly present)
1. Chorismate <=> Anthranilate. Chorismate + Ammonia <=> Anthranilate + Pyruvate + H2O (R00985, EC 4.1.3.27). Catalysed by anthranilate synthase component I: IPT68_09555. Alternatively: Chorismate + L-Glutamine <=> Anthranilate + Pyruvate + L-Glutamate (R00986, EC 4.1.3.27). Catalysed by anthranilate synthase component I: IPT68_09555.
2. Anthranilate <=> N-(5-Phospho-D-ribosyl)anthranilate. N-(5-Phospho-D-ribosyl)anthranilate + Diphosphate <=> Anthranilate + 5-Phospho-alpha-D-ribose 1-diphosphate (R01073, EC 2.4.2.18). Catalysed by anthranilate phosphoribosyltransferase: trpD (IPT68_10090).
3. N-(5-Phospho-D-ribosyl)anthranilate <=> 1-(2-Carboxyphenylamino)-1-deoxy-D-ribulose 5-phosphate (R03509, EC 5.3.1.24). Catalysed by phosphoribosyl isomerase A: priA.
4. 1-(2-Carboxyphenylamino)-1-deoxy-D-ribulose 5-phosphate <=> Indoleglycerol phosphate. 1-(2-Carboxyphenylamino)-1-deoxy-D-ribulose 5-phosphate <=> Indoleglycerol phosphate + CO2 + H2O (R03508, EC 4.1.1.48). Catalysed by indole-3-glycerol phosphate synthase: trpC (IPT68_09535).
5. Indoleglycerol phosphate <=> L-Tryptophan. L-Serine + Indoleglycerol phosphate <=> L-Tryptophan + D-Glyceraldehyde 3-phosphate + H2O (R02722, EC 4.2.1.20). Catalysed by tryptophan synthase alpha chain: IPT68_09520; tryptophan synthase beta chain: trpB (IPT68_09525).

Riboflavin biosynthesis, plants and bacteria, GTP => riboflavin/FMN/FAD (module M00125, partly present)
1. GTP <=> 2,5-Diamino-6-(5-phospho-D-ribosylamino)pyrimidin-4(3H)-one. GTP + 4 H2O <=> Formate + 2,5-Diamino-6-(5-phospho-D-ribosylamino)pyrimidin-4(3H)-one + 2 Orthophosphate (R00425, EC 3.5.4.25). Catalysed by GTP cyclohydrolase II: IPT68_17420, ribA (IPT68_31090); 3,4-dihydroxy 2-butanone 4-phosphate synthase / GTP cyclohydrolase II: IPT68_06295.
2. 2,5-Diamino-6-(5-phospho-D-ribosylamino)pyrimidin-4(3H)-one <=> 5-Amino-6-(5'-phosphoribosylamino)uracil. Reaction R03459.
3. 5-Amino-6-(5'-phosphoribosylamino)uracil <=> 5-Amino-6-(5'-phospho-D-ribitylamino)uracil. Reaction R03458.
4. 5-Amino-6-(5'-phospho-D-ribitylamino)uracil <=> 5-Amino-6-(1-D-ribitylamino)uracil. Reaction R07280.
5. New starting compound: D-Ribulose 5-phosphate <=> L-3,4-Dihydroxybutan-2-one 4-phosphate. D-Ribulose 5-phosphate <=> L-3,4-Dihydroxybutan-2-one 4-phosphate + Formate (R07281, EC 4.1.99.12). Catalysed by 3,4-dihydroxy 2-butanone 4-phosphate synthase / GTP cyclohydrolase II: IPT68_06295.
6. 5-Amino-6-(1-D-ribitylamino)uracil + L-3,4-Dihydroxybutan-2-one 4-phosphate <=> 6,7-Dimethyl-8-(D-ribityl)lumazine. 5-Amino-6-(1-D-ribitylamino)uracil + L-3,4-Dihydroxybutan-2-one 4-phosphate <=> 6,7-Dimethyl-8-(D-ribityl)lumazine + 2 H2O + Orthophosphate (R04457, EC 2.5.1.78). Catalysed by 6,7-dimethyl-8-ribityllumazine synthase: IPT68_06290.
7. 6,7-Dimethyl-8-(D-ribityl)lumazine <=> Riboflavin. 2 6,7-Dimethyl-8-(D-ribityl)lumazine <=> Riboflavin + 5-Amino-6-(1-D-ribitylamino)uracil (R00066, EC 2.5.1.9). Catalysed by riboflavin synthase: IPT68_06305.
8. Riboflavin <=> FMN. ATP + Riboflavin <=> ADP + FMN (R00549, EC 2.7.1.26). Catalysed by riboflavin kinase / FMN adenylyltransferase: IPT68_01735, IPT68_27105.
9. FMN <=> FAD. ATP + FMN <=> Diphosphate + FAD (R00161, EC 2.7.7.2). Catalysed by riboflavin kinase / FMN adenylyltransferase: IPT68_01735, IPT68_27105.

De novo pyrimidine biosynthesis, glutamine (+ PRPP) => UMP (module M00051, partly present)
1. L-Glutamine <=> Carbamoyl phosphate. Reaction R00575 (carB, carA), as in step 2 of module M00978.
2. Carbamoyl phosphate <=> N-Carbamoyl-L-aspartate. Carbamoyl phosphate + L-Aspartate <=> Orthophosphate + N-Carbamoyl-L-aspartate (R01397, EC 2.1.3.2). Catalysed by aspartate carbamoyltransferase catalytic subunit: IPT68_06470.
3. N-Carbamoyl-L-aspartate <=> (S)-Dihydroorotate. (S)-Dihydroorotate + H2O <=> N-Carbamoyl-L-aspartate (R01993, EC 3.5.2.3). Catalysed by dihydroorotase: IPT68_06465.
4. (S)-Dihydroorotate <=> Orotate. (S)-Dihydroorotate + Quinone <=> Orotate + Hydroquinone (R01868, EC 1.3.5.2). Catalysed by dihydroorotate dehydrogenase: IPT68_06445.
5. Orotate + 5-Phospho-alpha-D-ribose 1-diphosphate <=> Orotidine 5'-phosphate. Orotidine 5'-phosphate + Diphosphate <=> Orotate + 5-Phospho-alpha-D-ribose 1-diphosphate (R01870, EC 2.4.2.10). Catalysed by orotate phosphoribosyltransferase: IPT68_19520.
6. Orotidine 5'-phosphate <=> UMP. Orotidine 5'-phosphate <=> UMP + CO2 (R00965, EC 4.1.1.23). Catalysed by orotidine-5'-phosphate decarboxylase: pyrF (IPT68_06440).

F420 biosynthesis, archaea (module M00378, partly present)
1. 5-Amino-6-(1-D-ribitylamino)uracil <=> 5-Amino-5-(4-hydroxybenzyl)-6-(D-ribitylimino)-5,6-dihydrouracil. 5-Amino-6-(1-D-ribitylamino)uracil + L-Tyrosine + S-Adenosyl-L-methionine <=> 5-Amino-5-(4-hydroxybenzyl)-6-(D-ribitylimino)-5,6-dihydrouracil + Iminoglycine + L-Methionine + 5'-Deoxyadenosine (R12161, EC 2.5.1.147). Catalysed by FO synthase: IPT68_15990.
2. 5-Amino-5-(4-hydroxybenzyl)-6-(D-ribitylimino)-5,6-dihydrouracil <=> 7,8-Didemethyl-8-hydroxy-5-deazariboflavin. 5-Amino-5-(4-hydroxybenzyl)-6-(D-ribitylimino)-5,6-dihydrouracil + S-Adenosyl-L-methionine <=> 7,8-Didemethyl-8-hydroxy-5-deazariboflavin + Ammonia + L-Methionine + 5'-Deoxyadenosine (R12162, EC 4.3.1.32). Catalysed by FO synthase: IPT68_15990.
3. New starting compound: (2S)-2-Phospholactate <=> (2S)-Lactyl-2-diphospho-5'-guanosine. (2S)-2-Phospholactate + GTP <=> (2S)-Lactyl-2-diphospho-5'-guanosine + Diphosphate (R09397, EC 2.7.7.68). Catalysed by 2-phospho-L-lactate/phosphoenolpyruvate guanylyltransferase: cofC (IPT68_26420).
4. (2S)-Lactyl-2-diphospho-5'-guanosine + 7,8-Didemethyl-8-hydroxy-5-deazariboflavin <=> Coenzyme F420-0. 7,8-Didemethyl-8-hydroxy-5-deazariboflavin + (2S)-Lactyl-2-diphospho-5'-guanosine <=> Coenzyme F420-0 + GMP (R09398, EC 2.7.8.28). Catalysed by LPPG:FO 2-phospho-L-lactate transferase: IPT68_14685.
5. Coenzyme F420-0 <=> Coenzyme F420-1. Coenzyme F420-0 + GTP + L-Glutamate <=> Coenzyme F420-1 + GDP + Orthophosphate (R09399, EC 6.3.2.31). Catalysed by dehydro coenzyme F420 reductase / coenzyme F420-0:L-glutamate ligase / coenzyme F420-1:gamma-L-glutamate ligase: IPT68_14690.
6. Coenzyme F420-1 <=> Coenzyme F420. Coenzyme F420-1 + GTP + L-Glutamate <=> Coenzyme F420 + GDP + Orthophosphate (R09400, EC 6.3.2.34). Catalysed by dehydro coenzyme F420 reductase / coenzyme F420-0:L-glutamate ligase / coenzyme F420-1:gamma-L-glutamate ligase: IPT68_14690.

Thiamine biosynthesis, prokaryotes, AIR (+ DXP/glycine) => TMP/TPP (module M00895, partly present)
1. Sulfur-carrier protein <=> Adenylyl-[sulfur-carrier protein]. Reaction R07459.
2. Adenylyl-[sulfur-carrier protein] <=> Thiocarboxy-[sulfur-carrier protein]. Reaction R07461.
3. New starting compound: Glycine <=> Iminoglycine. Glycine + Oxygen <=> Iminoglycine + Hydrogen peroxide (R07463, EC 1.4.3.19). Catalysed by glycine oxidase: thiO (IPT68_09895).
4. 1-Deoxy-D-xylulose 5-phosphate + Iminoglycine + Thiocarboxy-[sulfur-carrier protein] <=> 2-[(2R,5Z)-2-Carboxy-4-methylthiazol-5(2H)-ylidene]ethyl phosphate. 1-Deoxy-D-xylulose 5-phosphate + Iminoglycine + Thiocarboxy-[sulfur-carrier protein] <=> 2-[(2R,5Z)-2-Carboxy-4-methylthiazol-5(2H)-ylidene]ethyl phosphate + Sulfur-carrier protein + 2 H2O (R10247, EC 2.8.1.10). Catalysed by thiazole synthase: IPT68_09905.
5. 2-[(2R,5Z)-2-Carboxy-4-methylthiazol-5(2H)-ylidene]ethyl phosphate <=> 2-(2-Carboxy-4-methylthiazol-5-yl)ethyl phosphate. Reaction R09977.
6. New starting compound: Aminoimidazole ribotide <=> 4-Amino-2-methyl-5-(phosphooxymethyl)pyrimidine. Aminoimidazole ribotide + S-Adenosyl-L-methionine <=> 4-Amino-2-methyl-5-(phosphooxymethyl)pyrimidine + 5'-Deoxyadenosine + L-Methionine + Formate + CO (R03472, EC 4.1.99.17). Catalysed by phosphomethylpyrimidine synthase: thiC (IPT68_18155).
7. 4-Amino-2-methyl-5-(phosphooxymethyl)pyrimidine <=> 4-Amino-5-hydroxymethyl-2-methylpyrimidine diphosphate. ATP + 4-Amino-2-methyl-5-(phosphooxymethyl)pyrimidine <=> ADP + 4-Amino-5-hydroxymethyl-2-methylpyrimidine diphosphate (R04509, EC 2.7.4.7). Catalysed by hydroxymethylpyrimidine/phosphomethylpyrimidine kinase: thiD (IPT68_26455).
8. 4-Amino-5-hydroxymethyl-2-methylpyrimidine diphosphate + 2-(2-Carboxy-4-methylthiazol-5-yl)ethyl phosphate <=> Thiamin monophosphate. 4-Amino-5-hydroxymethyl-2-methylpyrimidine diphosphate + 2-(2-Carboxy-4-methylthiazol-5-yl)ethyl phosphate <=> Thiamin monophosphate + Diphosphate + CO2 (R10712, EC 2.5.1.3). Catalysed by thiamine-phosphate pyrophosphorylase: IPT68_09875.
9. Thiamin monophosphate <=> Thiamin diphosphate. ATP + Thiamin monophosphate <=> ADP + Thiamin diphosphate (R00617, EC 2.7.4.16). Catalysed by thiamine-monophosphate kinase: IPT68_26450.

PreQ1 biosynthesis, GTP => 7-Aminomethyl-7-deazaguanine (module M00988, partly present)
1. GTP <=> Formamidopyrimidine nucleoside triphosphate. Reaction R00428 (folE, IPT68_25215), as in step 1 of module M00126.
2. Formamidopyrimidine nucleoside triphosphate <=> 2,5-Diaminopyrimidine nucleoside triphosphate. Reaction R05046 (folE, IPT68_25215), as in step 2 of module M00126.
3. 2,5-Diaminopyrimidine nucleoside triphosphate <=> 2,5-Diamino-6-(5'-triphosphoryl-3',4'-trihydroxy-2'-oxopentyl)-amino-4-oxopyrimidine. Reaction R05048 (folE, IPT68_25215), as in step 3 of module M00126.
4. 2,5-Diamino-6-(5'-triphosphoryl-3',4'-trihydroxy-2'-oxopentyl)-amino-4-oxopyrimidine <=> 7,8-Dihydroneopterin 3'-triphosphate. Reaction R04639 (folE, IPT68_25215), as in step 4 of module M00126.
5. 7,8-Dihydroneopterin 3'-triphosphate <=> 6-Carboxy-5,6,7,8-tetrahydropterin. 7,8-Dihydroneopterin 3'-triphosphate + H2O <=> 6-Carboxy-5,6,7,8-tetrahydropterin + Acetaldehyde + Triphosphate (R09959, EC 4.1.2.50). Catalysed by 6-pyruvoyltetrahydropterin/6-carboxytetrahydropterin synthase: IPT68_25225.
6. 6-Carboxy-5,6,7,8-tetrahydropterin <=> 7-Carboxy-7-carbaguanine. 6-Carboxy-5,6,7,8-tetrahydropterin <=> 7-Carboxy-7-carbaguanine + Ammonia (R10002, EC 4.3.99.3). Catalysed by 7-carboxy-7-deazaguanine synthase: IPT68_25220.
7. 7-Carboxy-7-carbaguanine <=> 7-Cyano-7-carbaguanine. Reaction R09978.
8. 7-Cyano-7-carbaguanine <=> 7-Aminomethyl-7-carbaguanine. Reaction R07605.

Trehalose biosynthesis, D-glucose-1P => trehalose (module M00565, partly present)
1. D-Glucose 1-phosphate <=> ADP-glucose. ATP + D-Glucose 1-phosphate <=> Diphosphate + ADP-glucose (R00948, EC 2.7.7.27). Catalysed by glucose-1-phosphate adenylyltransferase: glgC (IPT68_32440).
2. ADP-glucose <=> Amylose. Reaction R02421.
3. Amylose <=> Starch (R02110, EC 2.4.1.18). Catalysed by 1,4-alpha-glucan branching enzyme: glgB (IPT68_02815), glgB (IPT68_25785).
4. Starch <=> Maltodextrin. Starch + n H2O <=> (n+1) Maltodextrin (R11261, EC 3.2.1.68). Catalysed by isoamylase: glgX (IPT68_02785), glgX (IPT68_25845), glgX (IPT68_28605).
5. Maltodextrin <=> 1-alpha-D-[(1->4)-alpha-D-Glucosyl](n-1)-alpha-D-glucopyranoside (R01824, EC 5.4.99.15). Catalysed by (1->4)-alpha-D-glucan 1-alpha-D-glucosylmutase: treY (IPT68_28600).
6. 1-alpha-D-[(1->4)-alpha-D-Glucosyl](n-1)-alpha-D-glucopyranoside <=> alpha,alpha-Trehalose. 1-alpha-D-[(1->4)-alpha-D-Glucosyl](n-1)-alpha-D-glucopyranoside + H2O <=> alpha,alpha-Trehalose + Maltodextrin (R11256, EC 3.2.1.141). Catalysed by maltooligosyltrehalose trehalohydrolase: treZ (IPT68_28575).

NAD biosynthesis, tryptophan => quinolinate => NAD (module M00912, partly present)
1. L-Tryptophan <=> L-Formylkynurenine. L-Tryptophan + Oxygen <=> L-Formylkynurenine (R00678, EC 1.13.11.11). Catalysed by tryptophan 2,3-dioxygenase: IPT68_19540.
2. L-Formylkynurenine <=> L-Kynurenine. Reaction R01959.
3. L-Kynurenine <=> 3-Hydroxy-L-kynurenine. Reaction R01960.
4. 3-Hydroxy-L-kynurenine <=> 3-Hydroxyanthranilate. 3-Hydroxy-L-kynurenine + H2O <=> 3-Hydroxyanthranilate + L-Alanine (R02668, EC 3.7.1.3). Catalysed by kynureninase: kynU (IPT68_19545).
5. 3-Hydroxyanthranilate <=> 2-Amino-3-carboxymuconate semialdehyde. Reaction R02665.
6. 2-Amino-3-carboxymuconate semialdehyde <=> Quinolinate. Quinolinate + H2O <=> 2-Amino-3-carboxymuconate semialdehyde (R04293). Non-enzymatic.
7. Quinolinate <=> Nicotinate D-ribonucleotide. Reaction R03348 (IPT68_20380), as in step 3 of module M00115.
8. Nicotinate D-ribonucleotide <=> Deamino-NAD+. Reaction R03005 (IPT68_12385), as in step 4 of module M00115.
9. Deamino-NAD+ <=> NAD+. Reaction R00257 (IPT68_10645), as in step 5 of module M00115.

Pyrimidine degradation, uracil => beta-alanine, thymine => 3-aminoisobutanoate (module M00046, partly present)
1. Uracil <=> 5,6-Dihydrouracil. Reaction R00978 or R00977.
2. 5,6-Dihydrouracil <=> 3-Ureidopropionate. 5,6-Dihydrouracil + H2O <=> 3-Ureidopropionate (R02269, EC 3.5.2.2). Catalysed by dihydropyrimidinase: hydA (IPT68_30135).
3. 3-Ureidopropionate <=> beta-Alanine. 3-Ureidopropionate + H2O <=> beta-Alanine + CO2 + Ammonia (R00905, EC 3.5.1.6). Catalysed by beta-ureidopropionase: IPT68_30115, IPT68_30130; beta-ureidopropionase / N-carbamoyl-L-amino-acid hydrolase: IPT68_00215, IPT68_14855.
4. New starting compound: Thymine <=> (R)-5,6-Dihydrothymine. Reaction R01415 or R11026.
5. (R)-5,6-Dihydrothymine <=> (R)-3-Ureidoisobutyrate. (R)-5,6-Dihydrothymine + H2O <=> (R)-3-Ureidoisobutyrate (R03055, EC 3.5.2.2). Catalysed by dihydropyrimidinase: hydA.
6. (R)-3-Ureidoisobutyrate <=> (R)-3-Amino-2-methylpropanoate. (R)-3-Ureidoisobutyrate + H2O <=> (R)-3-Amino-2-methylpropanoate + CO2 + Ammonia (R04666, EC 3.5.1.6). Catalysed by beta-ureidopropionase: IPT68_30115, IPT68_30130; beta-ureidopropionase / N-carbamoyl-L-amino-acid hydrolase: IPT68_00215, IPT68_14855.

ADP-LDmanHep biosynthesis, sedoheptulose-7P => ADP-LDmanHep (module M00064, partly present)
1. Sedoheptulose 7-phosphate <=> D-glycero-beta-D-manno-Heptose 7-phosphate (R05645, EC 5.3.1.28). Catalysed by D-sedoheptulose 7-phosphate isomerase: IPT68_05065.
2. D-glycero-beta-D-manno-Heptose 7-phosphate <=> D-glycero-beta-D-manno-Heptose 1,7-bisphosphate. ATP + D-glycero-beta-D-manno-Heptose 7-phosphate <=> ADP + D-glycero-beta-D-manno-Heptose 1,7-bisphosphate (R05646, EC 2.7.1.167). Catalysed by D-beta-D-heptose 7-phosphate kinase / D-beta-D-heptose 1-phosphate adenosyltransferase: rfaE2 (IPT68_05070).
3. D-glycero-beta-D-manno-Heptose 1,7-bisphosphate <=> D-glycero-beta-D-manno-Heptose 1-phosphate. D-glycero-beta-D-manno-Heptose 1,7-bisphosphate + H2O <=> D-glycero-beta-D-manno-Heptose 1-phosphate + Orthophosphate (R05647, EC 3.1.3.82). Catalysed by D-glycero-D-manno-heptose 1,7-bisphosphate phosphatase: IPT68_05045, IPT68_29205.
4. D-glycero-beta-D-manno-Heptose 1-phosphate <=> ADP-D-glycero-beta-D-manno-heptose. ATP + D-glycero-beta-D-manno-Heptose 1-phosphate <=> Diphosphate + ADP-D-glycero-beta-D-manno-heptose (R05644, EC 2.7.7.70). Catalysed by D-beta-D-heptose 7-phosphate kinase / D-beta-D-heptose 1-phosphate adenosyltransferase: rfaE2.
5. ADP-D-glycero-beta-D-manno-heptose <=> ADP-L-glycero-beta-D-manno-heptose. Reaction R05176.

Tyrosine degradation, tyrosine => homogentisate (module M00044, partly present)
1. L-Tyrosine <=> 3-(4-Hydroxyphenyl)pyruvate. L-Tyrosine + 2-Oxoglutarate <=> 3-(4-Hydroxyphenyl)pyruvate + L-Glutamate (R00734, EC 2.6.1.1, 2.6.1.9). Catalysed by aspartate aminotransferase: IPT68_21350; histidinol-phosphate aminotransferase: IPT68_08580, IPT68_09600, hisC.
2. 3-(4-Hydroxyphenyl)pyruvate <=> Homogentisate. 3-(4-Hydroxyphenyl)pyruvate + Oxygen <=> Homogentisate + CO2 (R02521, EC 1.13.11.27). Catalysed by 4-hydroxyphenylpyruvate dioxygenase: hppD (IPT68_14190).
3. Homogentisate <=> 4-Maleylacetoacetate. Homogentisate + Oxygen <=> 4-Maleylacetoacetate (R02519, EC 1.13.11.5). Catalysed by homogentisate 1,2-dioxygenase: hmgA (IPT68_07740).
4. 4-Maleylacetoacetate <=> 4-Fumarylacetoacetate. Reaction R03181.
5. 4-Fumarylacetoacetate <=> Acetoacetate + Fumarate. Acetoacetate + Fumarate <=> 4-Fumarylacetoacetate + H2O (R01364, EC 3.7.1.2). Catalysed by fumarylacetoacetase: fahA (IPT68_21080).

Fatty acid biosynthesis, initiation (module M00082, partly present)
1. Acetyl-CoA <=> Malonyl-CoA. ATP + Acetyl-CoA + HCO3- <=> ADP + Orthophosphate + Malonyl-CoA (R00742, EC 6.4.1.2). Catalysed by acetyl-CoA/propionyl-CoA/long-chain acyl-CoA carboxylase, biotin carboxylase, biotin carboxyl carrier protein: IPT68_15450, IPT68_22710.
2. Malonyl-CoA <=> Malonyl-[acyl-carrier protein]. Malonyl-CoA + Acyl-carrier protein <=> CoA + Malonyl-[acyl-carrier protein] (R01626, EC 2.3.1.39). Catalysed by [acyl-carrier-protein] S-malonyltransferase: IPT68_11435.
3. From the substrate of step 1: Acetyl-CoA <=> Acetyl-[acyl-carrier protein]. Reaction R01624.
4. Acetyl-[acyl-carrier protein] + Malonyl-[acyl-carrier protein] <=> Acetoacetyl-[acp]. Acetyl-[acyl-carrier protein] + Malonyl-[acyl-carrier protein] <=> Acetoacetyl-[acp] + CO2 + Acyl-carrier protein (R04355, EC 2.3.1.179). Catalysed by 3-oxoacyl-[acyl-carrier-protein] synthase II: fabF (IPT68_11450).
- Alternative to steps 3-4: Acetyl-CoA + Malonyl-[acyl-carrier protein] <=> Acetoacetyl-[acp]. Acetyl-CoA + Malonyl-[acyl-carrier protein] <=> Acetoacetyl-[acp] + CoA + CO2 (R10707, EC 2.3.1.180). Catalysed by 3-oxoacyl-[acyl-carrier-protein] synthase III: IPT68_11440, IPT68_29330, IPT68_30755.

Semi-phosphorylative Entner-Doudoroff pathway, gluconate => glycerate-3P (module M00308, partly present)
1. D-Gluconic acid <=> 2-Dehydro-3-deoxy-D-gluconate. Reaction R01538.
2. 2-Dehydro-3-deoxy-D-gluconate <=> 2-Dehydro-3-deoxy-6-phospho-D-gluconate. ATP + 2-Dehydro-3-deoxy-D-gluconate <=> ADP + 2-Dehydro-3-deoxy-6-phospho-D-gluconate (R01541, EC 2.7.1.45). Catalysed by 2-dehydro-3-deoxygluconokinase: IPT68_23015.
3. 2-Dehydro-3-deoxy-6-phospho-D-gluconate <=> D-Glyceraldehyde 3-phosphate + Pyruvate (R05605, EC 4.1.2.14). Catalysed by 2-dehydro-3-deoxyphosphogluconate aldolase / (4S)-4-hydroxy-2-oxoglutarate aldolase: eda (IPT68_11020).
4. D-Glyceraldehyde 3-phosphate <=> 3-Phospho-D-glyceroyl phosphate. Reaction R01061 (IPT68_04450, gap), as in step 6 of module M00001.
5. 3-Phospho-D-glyceroyl phosphate <=> 3-Phospho-D-glycerate. Reaction R01512 (IPT68_09000), as in step 7 of module M00001.

Molybdenum cofactor biosynthesis, GTP => molybdenum cofactor (module M00880, partly present)
1. GTP <=> (8S)-3',8-Cyclo-7,8-dihydroguanosine 5'-triphosphate. GTP + S-Adenosyl-L-methionine + Reduced acceptor <=> (8S)-3',8-Cyclo-7,8-dihydroguanosine 5'-triphosphate + 5'-Deoxyadenosine + L-Methionine + Acceptor (R09394, EC 4.1.99.22). Catalysed by GTP 3',8-cyclase: moaA (IPT68_08375).
2. (8S)-3',8-Cyclo-7,8-dihydroguanosine 5'-triphosphate <=> Precursor Z. (8S)-3',8-Cyclo-7,8-dihydroguanosine 5'-triphosphate + H2O <=> Precursor Z + Diphosphate (R11372, EC 4.6.1.17). Catalysed by cyclic pyranopterin monophosphate synthase: moaC (IPT68_15655).
3. Precursor Z <=> Molybdopterin. Precursor Z + 2 Thiocarboxy-[sulfur-carrier protein] <=> Molybdopterin + 2 Sulfur-carrier protein (R09395, EC 2.8.1.12). Catalysed by molybdopterin synthase catalytic subunit: IPT68_23960.
4. Molybdopterin <=> Adenylated molybdopterin. Reaction R09726.
5. Adenylated molybdopterin <=> Molybdoenzyme molybdenum cofactor. Adenylated molybdopterin + Molybdate <=> Molybdoenzyme molybdenum cofactor + AMP + H2O (R09735, EC 2.10.1.1). Catalysed by molybdopterin molybdotransferase: IPT68_15660, IPT68_18730.

Ergothioneine biosynthesis, bacteria, histidine => ergothioneine (module M01062, partly present)
1. L-Glutamate + L-Cysteine <=> gamma-L-Glutamyl-L-cysteine. ATP + L-Glutamate + L-Cysteine <=> ADP + Orthophosphate + gamma-L-Glutamyl-L-cysteine (R00894, EC 6.3.2.2). Catalysed by glutamate---cysteine ligase: egtA (IPT68_32705); glutamate---cysteine ligase / carboxylate-amine ligase: IPT68_01510, IPT68_02820, IPT68_03530.
2. New starting compound: L-Histidine <=> Hercynine. L-Histidine + 3 S-Adenosyl-L-methionine + H+ <=> Hercynine + 3 S-Adenosyl-L-homocysteine (R01169, EC 2.1.1.44). Catalysed by L-histidine Nalpha-methyltransferase: egtD (IPT68_32685).
3. gamma-L-Glutamyl-L-cysteine + Hercynine <=> gamma-L-Glutamyl-S-(hercyn-2-yl)-L-cysteine S-oxide. Hercynine + gamma-L-Glutamyl-L-cysteine + Oxygen <=> gamma-L-Glutamyl-S-(hercyn-2-yl)-L-cysteine S-oxide + H2O (R11013, EC 1.14.99.50). Catalysed by gamma-glutamyl hercynylcysteine S-oxide synthase: IPT68_32700.
4. gamma-L-Glutamyl-S-(hercyn-2-yl)-L-cysteine S-oxide <=> S-(Hercyn-2-yl)-L-cysteine S-oxide. gamma-L-Glutamyl-S-(hercyn-2-yl)-L-cysteine S-oxide + H2O <=> S-(Hercyn-2-yl)-L-cysteine S-oxide + L-Glutamate (R11021, EC 3.5.1.118). Catalysed by gamma-glutamyl hercynylcysteine S-oxide hydrolase: egtC (IPT68_32695).
5. S-(Hercyn-2-yl)-L-cysteine S-oxide <=> Ergothioneine. Reaction R11023.

Phenylalanine biosynthesis, chorismate => phenylpyruvate => phenylalanine (module M00024, partly present)
1. Chorismate <=> Prephenate (R01715, EC 5.4.99.5). Catalysed by chorismate mutase: IPT68_09440; chorismate mutase: IPT68_21905; chorismate mutase: aroH (IPT68_07985).
